A KEGG organism pathway
Organism: Dinoroseobacter shibae (Prokaryotes > Bacteria > Alphaproteobacteria > Dinoroseobacter)
Projected from a reference pathway through KEGG orthologs, so not all of it need apply to this organism.

## Reaction sequence 1
Step 1: D-Fructose 6-phosphate => D-Glucosamine 6-phosphate. L-Glutamine + D-Fructose 6-phosphate <=> L-Glutamate + D-Glucosamine 6-phosphate (R00768, EC 2.6.1.16). Catalysed by glutamine---fructose-6-phosphate transaminase (isomerizing): glmS (Dshi_1293).
Step 2: D-Glucosamine 6-phosphate => alpha-D-Glucosamine 1-phosphate. alpha-D-Glucosamine 1-phosphate <=> D-Glucosamine 6-phosphate (R02060, EC 5.4.2.10). Catalysed by phosphoglucosamine mutase: glmM (Dshi_2397).
Step 3: alpha-D-Glucosamine 1-phosphate => N-Acetyl-alpha-D-glucosamine 1-phosphate. Acetyl-CoA + alpha-D-Glucosamine 1-phosphate <=> CoA + N-Acetyl-alpha-D-glucosamine 1-phosphate (R05332, EC 2.3.1.157). Catalysed by bifunctional UDP-N-acetylglucosamine pyrophosphorylase / glucosamine-1-phosphate N-acetyltransferase: glmU (Dshi_1294).
Step 4: N-Acetyl-alpha-D-glucosamine 1-phosphate => UDP-N-acetyl-alpha-D-glucosamine. UTP + N-Acetyl-alpha-D-glucosamine 1-phosphate <=> Diphosphate + UDP-N-acetyl-alpha-D-glucosamine (R00416, EC 2.7.7.23). Catalysed by bifunctional UDP-N-acetylglucosamine pyrophosphorylase / glucosamine-1-phosphate N-acetyltransferase: glmU.
Step 5: UDP-N-acetyl-alpha-D-glucosamine => UDP-N-acetyl-3-(1-carboxyvinyl)-D-glucosamine. Phosphoenolpyruvate + UDP-N-acetyl-alpha-D-glucosamine <=> UDP-N-acetyl-3-(1-carboxyvinyl)-D-glucosamine + Orthophosphate (R00660, EC 2.5.1.7). Catalysed by UDP-N-acetylglucosamine 1-carboxyvinyltransferase: murA (Dshi_0977).
Step 6: UDP-N-acetyl-3-(1-carboxyvinyl)-D-glucosamine => UDP-N-acetylmuramate. UDP-N-acetylmuramate + NAD+ <=> UDP-N-acetyl-3-(1-carboxyvinyl)-D-glucosamine + NADH + H+ (R03191, EC 1.3.1.98). Catalysed by UDP-N-acetylmuramate dehydrogenase: murB (Dshi_2420). Alternatively: UDP-N-acetylmuramate + NADP+ <=> UDP-N-acetyl-3-(1-carboxyvinyl)-D-glucosamine + NADPH + H+ (R03192, EC 1.3.1.98). Catalysed by UDP-N-acetylmuramate dehydrogenase: murB.

## Reaction sequence 2
Step 1: D-Glucose 1-phosphate => dTDP-glucose. dTTP + D-Glucose 1-phosphate <=> Diphosphate + dTDP-glucose (R02328, EC 2.7.7.24). Catalysed by glucose-1-phosphate thymidylyltransferase: rfbA (Dshi_4118).
Step 2: dTDP-glucose => dTDP-4-oxo-6-deoxy-D-glucose. dTDP-glucose <=> dTDP-4-oxo-6-deoxy-D-glucose + H2O (R06513, EC 4.2.1.46). Catalysed by dTDP-glucose 4,6-dehydratase: rfbB (Dshi_4115).
Step 3: dTDP-4-oxo-6-deoxy-D-glucose <=> dTDP-4-dehydro-beta-L-rhamnose (R06514, EC 5.1.3.13). Catalysed by dTDP-4-dehydrorhamnose 3,5-epimerase: rfbC (Dshi_4114).
Step 4: dTDP-4-dehydro-beta-L-rhamnose => dTDP-L-rhamnose. dTDP-L-rhamnose + NADP+ <=> dTDP-4-dehydro-beta-L-rhamnose + NADPH + H+ (R02777, EC 1.1.1.133). Catalysed by dTDP-4-dehydrorhamnose reductase: rfbD (Dshi_4117).

## Reaction sequence 3
Step 1: alpha-D-Glucose => alpha-D-Glucose 6-phosphate. ATP + alpha-D-Glucose <=> ADP + alpha-D-Glucose 6-phosphate (R01786, EC 2.7.1.2). Catalysed by glucokinase: glk (Dshi_1655).
Step 2: alpha-D-Glucose 6-phosphate => D-Glucose 1-phosphate. D-Glucose 1-phosphate <=> alpha-D-Glucose 6-phosphate (R00959, EC 5.4.2.2). Catalysed by phosphoglucomutase: pgm (Dshi_2020).
Step 3: D-Glucose 1-phosphate => UDP-glucose. UTP + D-Glucose 1-phosphate <=> Diphosphate + UDP-glucose (R00289, EC 2.7.7.9). Catalysed by UTP--glucose-1-phosphate uridylyltransferase: galU (Dshi_3577).

## Reaction sequence 4
Step 1: D-Fructose 6-phosphate <=> D-Mannose 6-phosphate. D-Mannose 6-phosphate <=> D-Fructose 6-phosphate (R00772, EC 5.3.1.8). Catalysed by mannose-1-phosphate guanylyltransferase / mannose-6-phosphate isomerase: algA (Dshi_1897), manA (Dshi_4146).
Step 2: D-Mannose 6-phosphate <=> D-Mannose 1-phosphate (R01818, EC 5.4.2.8). Catalysed by phosphomannomutase: algC (Dshi_1900).
Step 3: D-Mannose 1-phosphate => GDP-mannose. GTP + D-Mannose 1-phosphate <=> Diphosphate + GDP-mannose (R00885, EC 2.7.7.13). Catalysed by mannose-1-phosphate guanylyltransferase / mannose-6-phosphate isomerase: algA, manA.

## Reaction sequence 5
Step 1: GDP-mannose => GDP-4-dehydro-6-deoxy-D-mannose. GDP-mannose <=> GDP-4-dehydro-6-deoxy-D-mannose + H2O (R00888, EC 4.2.1.47). Catalysed by GDPmannose 4,6-dehydratase: gmd (Dshi_4139).
Step 2: GDP-4-dehydro-6-deoxy-D-mannose => GDP-L-fucose. GDP-L-fucose + NADP+ <=> GDP-4-dehydro-6-deoxy-D-mannose + NADPH + H+ (R05692, EC 1.1.1.271). Catalysed by GDP-L-fucose synthase: wcaG (Dshi_4142).

## Reaction sequence 6 (genes listed for only part of it)
Step 1: D-Ribulose 5-phosphate => D-Arabinose 5-phosphate. D-Arabinose 5-phosphate <=> D-Ribulose 5-phosphate (R01530, EC 5.3.1.13). Catalysed by arabinose-5-phosphate isomerase: yrbH (Dshi_3588).
Step 2: D-Arabinose 5-phosphate => 3-Deoxy-D-manno-octulosonate 8-phosphate. 3-Deoxy-D-manno-octulosonate 8-phosphate + Orthophosphate <=> Phosphoenolpyruvate + D-Arabinose 5-phosphate + H2O (R03254, EC 2.5.1.55). Catalysed by 2-dehydro-3-deoxyphosphooctonate aldolase (KDO 8-P synthase): kdsA (Dshi_0583).
Step 3: 3-Deoxy-D-manno-octulosonate 8-phosphate => 3-Deoxy-D-manno-octulosonate. Reaction R03350. No gene is listed for this step.
Step 4: 3-Deoxy-D-manno-octulosonate => CMP-3-deoxy-D-manno-octulosonate. CTP + 3-Deoxy-D-manno-octulosonate <=> Diphosphate + CMP-3-deoxy-D-manno-octulosonate (R03351, EC 2.7.7.38). Catalysed by 3-deoxy-manno-octulosonate cytidylyltransferase (CMP-KDO synthetase): kdsB (Dshi_3575).

## Reaction sequence 7 (genes listed for only part of it)
Step 1: 1,6-Anhydro-N-acetyl-beta-muramate => N-Acetylmuramic acid 6-phosphate. ATP + 1,6-Anhydro-N-acetyl-beta-muramate + H2O <=> ADP + N-Acetylmuramic acid 6-phosphate (R12755, EC 2.7.1.170). Catalysed by anhydro-N-acetylmuramic acid kinase: anmK (Dshi_2150).
Step 2: N-Acetylmuramic acid 6-phosphate => N-Acetylmuramate. Reaction R11785. No gene is listed for this step.
Step 3: N-Acetylmuramate => N-Acetylmuramic acid alpha-1-phosphate. N-Acetylmuramate + ATP <=> N-Acetylmuramic acid alpha-1-phosphate + ADP (R11024, EC 2.7.1.221). Catalysed by N-acetylmuramate 1-kinase: Dshi_3435.
Step 4: N-Acetylmuramic acid alpha-1-phosphate => UDP-N-acetylmuramate. N-Acetylmuramic acid alpha-1-phosphate + UTP <=> UDP-N-acetylmuramate + Diphosphate (R11025, EC 2.7.7.99). Catalysed by N-acetyl-alpha-D-muramate 1-phosphate uridylyltransferase: Dshi_3436.

## Further reactions
- UDP-glucose => UDP-glucuronate. UDP-glucose + H2O + 2 NAD+ <=> UDP-glucuronate + 2 NADH + 2 H+ (R00286, EC 1.1.1.22). Catalysed by UDPglucose 6-dehydrogenase: ugd (Dshi_3861).
- UDP-glucose <=> UDP-alpha-D-galactose (R00291, EC 5.1.3.2). Catalysed by UDP-glucose 4-epimerase: galE (Dshi_3868).
- GDP-mannose => GDP-D-mannuronate. GDP-mannose + H2O + 2 NAD+ <=> GDP-D-mannuronate + 2 NADH + 2 H+ (R00880, EC 1.1.1.132). Catalysed by GDP-mannose 6-dehydrogenase: algD (Dshi_1896).
- alpha-D-Glucose 6-phosphate <=> D-Fructose 6-phosphate (R13199, EC 5.3.1.9). Catalysed by glucose-6-phosphate isomerase: pgi (Dshi_1682).
- N-Acetyl-D-glucosamine => N-Acetyl-alpha-D-glucosamine 1-phosphate. N-Acetyl-D-glucosamine + ATP <=> N-Acetyl-alpha-D-glucosamine 1-phosphate + ADP (R08968, EC 2.7.1.162, 2.7.1.-). Catalysed by N-acetylmuramate 1-kinase: Dshi_3435.
- D-Fructose => D-Fructose 6-phosphate. ATP + D-Fructose <=> ADP + D-Fructose 6-phosphate (R00760, EC 2.7.1.4). Catalysed by fructokinase: Dshi_2797.

The pathway described above: Biosynthesis of nucleotide sugars - Dinoroseobacter shibae
KEGG pathway dsh01250
Class: Pathway map

## Modules complete in this genome
- UDP-Glc biosynthesis, Glc => UDP-Glc (M00549)
- dTDP-L-Rha biosynthesis, Glc-1P => dTDP-L-Rha (M00793)
- UDP-GlcNAc biosynthesis, prokaryotes, Fru-6P => UDP-GlcNAc (M00909)
- UDP-MurNAc biosynthesis, Fru-6P => UDP-MurNAc (M00995)
- GDP-L-Fuc biosynthesis, GDP-Man => GDP-L-Fuc (M01016)
- GDP-Man biosynthesis, Fru-6P => GDP-Man (M01000)
